Terpenoid backbone biosynthesis in Desulfovibrio desulfuricans
Subsystem of Desulfovibrio desulfuricans G20 (ModelSEED/ProjectNotebooks), a genome-scale metabolic model of Desulfovibrio desulfuricans. It holds 12 reactions and 7 genes.
The model file names no subsystems; reactions are grouped by the subsystem or pathway that their identifiers have in BiGG, VMH, KEGG or MetaCyc, so a group may be only a fragment of its pathway.

1. dimethyallyl diphosphate:NADP+ oxidoreductase (rxn04996), EC 1.17.1.2
   1-Hydroxy-2-methyl-2-butenyl 4-diphosphate + NADPH + H+ => DMAPP + H2O + NADP  (cytosol)
   Genes: peg_1900

2. Dimethylallyl-diphosphate:isopentenyl-diphosphate (rxn01213), EC 2.5.1.1
   DMAPP + Isopentenyldiphosphate => Geranyldiphosphate + PPi  (cytosol)
   Genes: peg_2843

3. Geranyl-diphosphate:isopentenyl-diphosphate geranyltrans-transferase (rxn01466), EC 2.5.1.10
   Isopentenyldiphosphate + Geranyldiphosphate => Farnesyldiphosphate + PPi  (cytosol)
   Genes: peg_2843

4. trans,trans-Farnesyl-diphosphate:isopentenyl-diphosphate (rxn01486), EC 2.5.1.29
   Farnesyldiphosphate + Isopentenyldiphosphate => Geranylgeranyl diphosphate + PPi  (cytosol)
   Genes: peg_2157 or peg_2843

5. isopentenyl-diphosphate:NAD(P)+ oxidoreductase (rxn04113), EC 1.17.1.2
   1-Hydroxy-2-methyl-2-butenyl 4-diphosphate + NADPH + H+ => H2O + NADP + Isopentenyldiphosphate  (cytosol)
   Genes: peg_1900

6. di-trans,poly-cis-Decaprenyl-diphosphate:isopentenyl-diphosphate (rxn04308), EC 2.5.1.31
   7 Isopentenyldiphosphate + trans,trans,cis-Geranylgeranyl diphosphate => Bactoprenyl diphosphate + 7 PPi  (cytosol)
   Genes: peg_1255

7. 1-hydroxy-2-methyl-2-(E)-butenyl 4-diphosphate reductase (ipdp) (rxn08756), EC 1.17.1.2
   NADH + 1-Hydroxy-2-methyl-2-butenyl 4-diphosphate + H+ => H2O + Isopentenyldiphosphate + NAD  (cytosol)
   Genes: peg_1900

8. 1-Deoxy-D-xylulose-5-phosphate isomeroreductase (rxn03958), EC 1.1.1.267
   2-C-methyl-D-erythritol4-phosphate + NADP <=> 1-deoxy-D-xylulose5-phosphate + NADPH + H+  (cytosol)
   Genes: peg_952

9. 1-hydroxy-2-methyl-2-(E)-butenyl 4-diphosphate reductase (dmpp) (rxn08352), EC 1.17.1.2
   NADH + 1-Hydroxy-2-methyl-2-butenyl 4-diphosphate + H+ => DMAPP + H2O + NAD  (cytosol)
   Genes: peg_1900

10. CTP: 2-C-Methyl-D-erythritol 4-phosphate cytidylyltransferase (rxn03907), EC 2.7.7.60
   2-C-methyl-D-erythritol4-phosphate + CTP <=> 4--cytidine5-diphospho-2-C-methyl-D-erythritol + PPi  (cytosol)
   Genes: peg_1539

11. ATP: 4-(Cytidine 5'-diphospho)-2-C-methyl-D-erythritol (rxn03908), EC 2.7.1.148
   ATP + 4--cytidine5-diphospho-2-C-methyl-D-erythritol <=> 2-phospho-4--cytidine5-diphospho-2-C-methyl-D-erythritol + ADP  (cytosol)
   Genes: peg_2085

12. 2-Phospho-4-(cytidine 5'-diphospho)-2-C-methyl-D-erythritol (rxn03910), EC 4.6.1.12
   2-phospho-4--cytidine5-diphospho-2-C-methyl-D-erythritol <=> CMP + 2-C-methyl-D-erythritol2-4-cyclodiphosphate  (cytosol)
   Genes: peg_1539